BiGGr 562_13780: Reactions with no subsystem (part 4 of 5)
Organism: Escherichia coli (genome 562.13780)
578 reactions and 250 genes.

350. Hydrogen peroxide reductase (thioredoxin) (__Ecoli_panGEMs__THIORDXi)
   hydrogen peroxide + Reduced thioredoxin => 2 H2O + Oxidized thioredoxin  (cytosol)
   Genes: (COJAGOOJ_03991 and COJAGOOJ_00784) or COJAGOOJ_01635 or (COJAGOOJ_00680 and COJAGOOJ_00784)

351. DsbD reductase (__Ecoli_panGEMs__DSBDR)
   Fused thiol:disulfide interchange protein (oxidized) + Reduced thioredoxin => Fused thiol:disulfide interchange protein (reduced) + Oxidized thioredoxin  (cytosol)
   Genes: (COJAGOOJ_00680 and COJAGOOJ_03594) or (COJAGOOJ_03991 and COJAGOOJ_03594)

352. Heme O synthase (__Ecoli_panGEMs__HEMEOS)
   2-trans,6-trans-farnesyl diphosphate(3-) + H2O + ferroheme b(2-) => ferroheme o(2-) + diphosphate(3-)  (cytosol)
   Genes: COJAGOOJ_02900

353. isochorismate synthase (ICHORS:2)
   chorismate(2-) => isochorismate(2-)  (cytosol)
   Genes: COJAGOOJ_02763

354. Dihydroneopterin monophosphate dephosphorylase (__Ecoli_panGEMs__DNMPPA)
   7,8-dihydroneopterin 3'-phosphate(2-) + H2O => Dihydroneopterin + phosphate  (cytosol)

355. Dihydroneopterin epimerase (__Ecoli_panGEMs__DHNPTE)
   Dihydroneopterin <=> 7,8-dihydromonapterin  (cytosol)
   Genes: COJAGOOJ_00216

356. Cyanide sulfurtransferase (__Ecoli_panGEMs__CYANST)
   hydrogen cyanide + Thiosulfate => hydron + sulfite + thiocyanate  (cytosol)
   Genes: COJAGOOJ_04379 or COJAGOOJ_00741

357. GDP-D-mannose dehydratase (__Ecoli_panGEMs__GMAND)
   GDP-alpha-D-mannose(2-) => Ecoli_panGEMs__gdpofuc_DUP1 + H2O  (cytosol)
   Genes: COJAGOOJ_01216

358. GDP-4-dehydro-6-deoxy-D-mannose epimerase (__Ecoli_panGEMs__GDMANE)
   Ecoli_panGEMs__gdpofuc_DUP1 => GDP-4-dehydro-6-deoxy-alpha-D-mannose(2-)  (cytosol)
   Genes: COJAGOOJ_01202

359. glutaminase (GLUN_1)
   L-glutamine + H2O => L-glutamate(1-) + ammonium  (cytosol)
   Genes: COJAGOOJ_02843 or COJAGOOJ_01827

360. DTDP-4-amino-4,6-dideoxy-D-glucose transaminase (__Ecoli_panGEMs__TDPAGTA)
   dTDP-4-dehydro-6-deoxy-alpha-D-glucose(2-) + L-glutamate(1-) => 2-oxoglutarate(2-) + DTDP-4-amino-4,6-dideoxy-D-galactose  (cytosol)
   Genes: COJAGOOJ_03981

361. L-ascorbate 6-phosphate lactonase (__Ecoli_panGEMs__ASCBPL)
   L-ascorbate-6-phosphate + H2O => 3-dehydro-L-gulonate 6-phosphate + hydron  (cytosol)
   Genes: COJAGOOJ_03535

362. Phosphonate hydrogenase (periplasm) (PPTHpp)
   H2O + hydrogenphosphite => dihydrogen + phosphate  (periplasm)
   Genes: COJAGOOJ_02946

363. Cyanide sulfurtransferase (periplasmic) (__Ecoli_panGEMs__CYANSTpp)
   hydrogen cyanide + Thiosulfate => hydron + sulfite + thiocyanate  (periplasm)
   Genes: COJAGOOJ_02067

364. superoxide dismutase (SPODMpp), EC 1.15.1.1
   2 hydron + 2 superoxide => hydrogen peroxide + dioxygen  (periplasm)
   Genes: COJAGOOJ_01701

365. Core oligosaccharide lipid A:hexadecanoate transferase (n-C16:0) (extracellular membrane) (__Ecoli_panGEMs__LIPAHT2ex)
   Core oligosaccharide lipid A + hydron + hexadecanoate => H2O + Hepta-acylated core oligosaccharide lipid A (E. coli)  (extracellular space)
   Genes: COJAGOOJ_02733

366. Lipid A:hexadecanoate transferase (n-C16:0) (extracellular membrane) (__Ecoli_panGEMs__LIPAHTex)
   hydron + hexadecanoate + (Kdo)2-lipid A(6-) (E. coli) => H2O + Hepta-acylated KDO(2)-lipid (A)  (extracellular space)
   Genes: COJAGOOJ_02733

367. Enterobacterial common antigen polymerase (periplasm) (__Ecoli_panGEMs__ECAP1pp)
   2 alpha-D-FucNAc4-(1->4)-beta-D-ManNAcA-(1->4)-D-GlcNAc-undecaprenyl diphosphate(3-) => (enterobacterial common antigen)x2 undecaprenyl-diphosphate + hydron + ditrans,polycis-undecaprenyl diphosphate(3-)  (periplasm)
   Genes: COJAGOOJ_03987 and COJAGOOJ_03978

368. Enterobacterial common antigen polymerase (periplasm) (__Ecoli_panGEMs__ECAP2pp)
   (enterobacterial common antigen)x2 undecaprenyl-diphosphate + alpha-D-FucNAc4-(1->4)-beta-D-ManNAcA-(1->4)-D-GlcNAc-undecaprenyl diphosphate(3-) => (enterobacterial common antigen)x3 undecaprenyl-diphosphate + hydron + ditrans,polycis-undecaprenyl diphosphate(3-)  (periplasm)
   Genes: COJAGOOJ_03987 and COJAGOOJ_03978

369. Enterobacterial common antigen polymerase (periplasm) (__Ecoli_panGEMs__ECAP3pp)
   (enterobacterial common antigen)x3 undecaprenyl-diphosphate + alpha-D-FucNAc4-(1->4)-beta-D-ManNAcA-(1->4)-D-GlcNAc-undecaprenyl diphosphate(3-) => (enterobacterial common antigen)x4 undecaprenyl-diphosphate + hydron + ditrans,polycis-undecaprenyl diphosphate(3-)  (periplasm)
   Genes: COJAGOOJ_03987 and COJAGOOJ_03978

370. Enterobacterial common antigen (x4) O-antigen ligase (periplasm) (__Ecoli_panGEMs__ECA4OALpp)
   Core oligosaccharide lipid A + (enterobacterial common antigen)x4 undecaprenyl-diphosphate => (enterobacterial common antigen)x4 core oligosaccharide lipid A + hydron + ditrans,polycis-undecaprenyl diphosphate(3-)  (periplasm)
   Genes: GAP

371. Lipid A core kinase (periplasm) (__Ecoli_panGEMs__COLIPAKpp)
   Core oligosaccharide lipid A + ditrans,polycis-undecaprenyl diphosphate(3-) => Core oligosaccharide lipid A diphosphate + ditrans,polycis-undecaprenyl phosphate(2-)  (periplasm)
   Genes: COJAGOOJ_01083

372. Fe(III)hydroxamate reductase (__Ecoli_panGEMs__FE3HOXR3)
   2 Fe(III)hydroxamate + 1,5-dihydroriboflavin => 2 iron(2+) + 2 Fe(III)hydoxamate, unloaded + 2 hydron + riboflavin  (cytosol)

373. Fe-enterobactin reduction (Fe(III)-unloading) (__Ecoli_panGEMs__FEENTERR3)
   2 Fe-enterobactin + 1,5-dihydroriboflavin => 2 enterobactin + 2 iron(2+) + 2 hydron + riboflavin  (cytosol)

374. 4-amino-4-deoxy-L-arabinotransferase (LPS lipid A modification, periplasmic face of membrane)) (__Ecoli_panGEMs__LA4NTpp)
   Core oligosaccharide lipid A + Undecaprenyl phosphate-4-amino-4-deoxy-L-arabinose => 4-Amino-4-deoxy-L-arabinose modified core oligosaccharide lipid A + ditrans,polycis-undecaprenyl phosphate(2-)  (periplasm)
   Genes: COJAGOOJ_01001

375. N-Acetyl-D-glucosamine(anhydrous)N-Acetylmuramyl-tetrapeptide amidase (__Ecoli_panGEMs__AGM4PA)
   N-Acetyl-D-glucosamine(anhydrous)N-Acetylmuramyl-tetrapeptide + H2O => L-alanine-D-glutamate-meso-2,6-diaminoheptanedioate-D-alanine + N-Acetyl-D-glucosamine(anhydrous)N-Acetylmuramic acid  (cytosol)
   Genes: COJAGOOJ_03233

376. Tetrapeptide L,D-carboxypeptidase (__Ecoli_panGEMs__4PCP)
   L-alanine-D-glutamate-meso-2,6-diaminoheptanedioate-D-alanine + H2O => L-alanine-D-glutamate-meso-2,6-diaminoheptanedioate + D-alanine  (cytosol)
   Genes: COJAGOOJ_02190

377. L-alanyl-gamma-D-glutamyl-meso-diaminopimelate hydrolase (__Ecoli_panGEMs__LADGMDH)
   L-alanine-D-glutamate-meso-2,6-diaminoheptanedioate + H2O => meso-2,6-diaminopimelic acid dizwitterion + L-alanyl-D-glutamate(1-)  (cytosol)
   Genes: COJAGOOJ_02048

378. UDP-N-acetylmuramate:L-alanyl-gamma-D-glutamyl-meso-diaminopimelate ligase (__Ecoli_panGEMs__UM3PL)
   L-alanine-D-glutamate-meso-2,6-diaminoheptanedioate + ATP(4-) + UDP-N-acetyl-alpha-D-muramate(3-) => ADP(3-) + hydron + phosphate + UDP-N-acetyl-alpha-D-muramoyl-L-alanyl-D-gamma-glutamyl-meso-2,6-diaminoheptanedioate(4-)  (cytosol)
   Genes: COJAGOOJ_03491

379. D-Amino acid dehydrogenase (__Ecoli_panGEMs__DAAD)
   D-alanine + FAD + H2O => FADH2(2-) + ammonium + pyruvate  (cytosol)
   Genes: COJAGOOJ_02193

380. UDP-N-acetylmuramate:L-alanyl-gamma-D-glutamyl-meso-diaminopimelate-D-alanine ligase (__Ecoli_panGEMs__UM4PL)
   L-alanine-D-glutamate-meso-2,6-diaminoheptanedioate-D-alanine + ATP(4-) + UDP-N-acetyl-alpha-D-muramate(3-) => ADP(3-) + hydron + phosphate + UDP-N-acetylmuramoyl-L-alanyl-D-gamma-glutamyl-meso-2,6-diaminopimelate-D-alanine  (cytosol)
   Genes: COJAGOOJ_03491

381. UDP-N-acetylmuramoyl-L-alanyl-D-gamma-glutamyl-meso-2,6-diaminopimelate-D-alanine L,D-carboxypeptidase (__Ecoli_panGEMs__UM4PCP)
   H2O + UDP-N-acetylmuramoyl-L-alanyl-D-gamma-glutamyl-meso-2,6-diaminopimelate-D-alanine => D-alanine + UDP-N-acetyl-alpha-D-muramoyl-L-alanyl-D-gamma-glutamyl-meso-2,6-diaminoheptanedioate(4-)  (cytosol)
   Genes: COJAGOOJ_02190

382. N-Acetyl-D-glucosamine(anhydrous)N-Acetylmuramyl beta -1,4-N-acetylglucosaminidase (__Ecoli_panGEMs__AGMH)
   N-Acetyl-D-glucosamine(anhydrous)N-Acetylmuramic acid + H2O => N-acetyl-D-glucosamine + 1,6-anhydro-N-acetyl-beta-muramate  (cytosol)
   Genes: COJAGOOJ_02252

383. 2,3-diaminopropionate amonnia lyase (__Ecoli_panGEMs__DAPAL)
   2,3-diaminopropionate + H2O => 2 ammonium + pyruvate  (cytosol)
   Genes: COJAGOOJ_00392

384. Aerobactin reductase (__Ecoli_panGEMs__ARBTNR3)
   2 Aerobactin + 1,5-dihydroriboflavin => 2 aerobactinate(3-) + 2 iron(2+) + 2 hydron + riboflavin  (cytosol)

385. Ferroxamine reductase (__Ecoli_panGEMs__FEOXAMR3)
   2 Generic ferrioxamine-Fe-III + 1,5-dihydroriboflavin => 2 iron(2+) + 2 Ferroxamine minus Fe(3) + 2 hydron + riboflavin  (cytosol)
   Genes: COJAGOOJ_03375

386. Ferrichrome reductase (__Ecoli_panGEMs__FECRMR3)
   2 Ferrichrome + 1,5-dihydroriboflavin => 2 iron(2+) + 2 Ferrichrome minus Fe(III) + 2 hydron + riboflavin  (cytosol)

387. Coprogen(Fe(III)) reductase (__Ecoli_panGEMs__CPGNR3)
   2 Coprogen + 1,5-dihydroriboflavin => 2 Coprogen unloaded (no Fe(III)) + 2 iron(2+) + 2 hydron + riboflavin  (cytosol)

388. Alpha-amylase (__Ecoli_panGEMs__AAMYL)
   1,4-alpha-D-glucan => Maltohexaose  (cytosol)
   Genes: COJAGOOJ_01417

389. Alpha-amylase (periplasm) (__Ecoli_panGEMs__AAMYLpp)
   1,4-alpha-D-glucan => Maltohexaose  (periplasm)
   Genes: COJAGOOJ_04222

390. N-Acetyl-D-glucosamine(anhydrous)N-Acetylmuramyl-tetrapeptide L,D-carboxypeptidase (__Ecoli_panGEMs__AGM4PCP)
   N-Acetyl-D-glucosamine(anhydrous)N-Acetylmuramyl-tetrapeptide + H2O => D-alanine + N-Acetyl-D-glucosamine(anhydrous)N-Acetylmuramyl-tripeptide  (cytosol)
   Genes: COJAGOOJ_02190

391. N-Acetyl-D-glucosamine(anhydrous)N-Acetylmuramyl-tripeptide amidase (__Ecoli_panGEMs__AGM3PA)
   N-Acetyl-D-glucosamine(anhydrous)N-Acetylmuramyl-tripeptide + H2O => L-alanine-D-glutamate-meso-2,6-diaminoheptanedioate + N-Acetyl-D-glucosamine(anhydrous)N-Acetylmuramic acid  (cytosol)
   Genes: COJAGOOJ_03233

392. N-Acetyl-D-glucosamine(anhydrous)N-Acetylmuramyl-tripeptide beta -1,4-N-acetylglucosaminidase (__Ecoli_panGEMs__AGM3PH)
   N-Acetyl-D-glucosamine(anhydrous)N-Acetylmuramyl-tripeptide + H2O => N-acetyl-D-glucosamine + 1,6-anhydrous-N-Acetylmuramyl-tripeptide  (cytosol)
   Genes: COJAGOOJ_02252

393. Anhydrous-N-Acetylmuramyl-tripeptide amidase (__Ecoli_panGEMs__AM3PA)
   1,6-anhydrous-N-Acetylmuramyl-tripeptide + H2O => L-alanine-D-glutamate-meso-2,6-diaminoheptanedioate + 1,6-anhydro-N-acetyl-beta-muramate  (cytosol)
   Genes: COJAGOOJ_03233

394. Selenophosphate synthase (__Ecoli_panGEMs__SELNPS)
   ATP(4-) + H2O + selanide => adenosine 5'-monophosphate(2-) + phosphate + Selenophosphate  (cytosol)
   Genes: COJAGOOJ_01581

395. selenophosphate:O-phospho-L-seryl-tRNASec selenium transferase (__Ecoli_panGEMs__R08224)
   Ecoli_panGEMs__C16638 + H2O + Selenophosphate => 2 phosphate + Ecoli_panGEMs__sectrna  (cytosol)
   Genes: COJAGOOJ_04201

396. Undecaprenyl phosphate-L-Ara4FN transferase (__Ecoli_panGEMs__UPLA4FNT)
   ditrans,polycis-undecaprenyl phosphate(2-) + UDP-4-deoxy-4-formamido-beta-L-arabinopyranose(2-) => Undecaprenyl phosphate-4-amino-4-formyl-L-arabinose + UDP(3-)  (cytosol)
   Genes: COJAGOOJ_01004

397. Undecaprenyl phosphate-L-Ara4FN formylase (__Ecoli_panGEMs__UPLA4FNF)
   H2O + Undecaprenyl phosphate-4-amino-4-formyl-L-arabinose => formate + Undecaprenyl phosphate-4-amino-4-deoxy-L-arabinose  (cytosol)
   Genes: COJAGOOJ_01002

398. Heptosyltransferase II (LPS core synthesis) (__Ecoli_panGEMs__HEPT2)
   ADP-L-glycero-beta-D-manno-heptose(2-) + heptosyl-(KDO)2-lipid A(6-) => ADP(3-) + hydron + Heptosyl-heptosyl-kdo2-lipidA  (cytosol)
   Genes: COJAGOOJ_04168

399. LPS heptose kinase I (LPS core synthesis) (__Ecoli_panGEMs__HEPK1)
   ATP(4-) + Heptosyl-heptosyl-kdo2-lipidA => ADP(3-) + hydron + Phospho-heptosyl-heptosyl-kdo2-lipidA  (cytosol)
   Genes: COJAGOOJ_04160

400. Heptosyltransferase III (LPS core synthesis) (__Ecoli_panGEMs__HEPT3)
   ADP-L-glycero-beta-D-manno-heptose(2-) + Phospho-heptosyl-heptosyl-kdo2-lipidA => ADP(3-) + hydron + Heptosyl-phospho-heptosyl-heptosyl-kdo2-lipidA  (cytosol)
   Genes: COJAGOOJ_04158

401. LPS heptose kinase II (LPS core synthesis) (__Ecoli_panGEMs__HEPK2)
   ATP(4-) + Heptosyl-phospho-heptosyl-heptosyl-kdo2-lipidA => ADP(3-) + hydron + Phospho-heptosyl-phospho-heptosyl-heptosyl-kdo2-lipidA  (cytosol)
   Genes: GAP

402. 3-deoxy-D-manno-octulosonic acid transferase III (LPS core biosynthesis) (__Ecoli_panGEMs__MOAT3C)
   CMP-3-deoxy-beta-D-manno-octulosonate(2-) + Phospho-heptosyl-phospho-heptosyl-heptosyl-kdo2-lipidA => cytidine 5'-monophosphate(2-) + hydron + Kdo-phospho-heptosyl-phospho-heptosyl-heptosyl-kdo2-lipidA  (cytosol)
   Genes: GAP

403. Rhamnosyltransferase I (LPS core biosynthesis) (__Ecoli_panGEMs__RHAT1)
   dTDP-6-deoxy-beta-L-mannose(2-) + Kdo-phospho-heptosyl-phospho-heptosyl-heptosyl-kdo2-lipidA => dTDP(3-) + hydron + Inner core oligosaccharide lipid A (E coli)  (cytosol)
   Genes: GAP

404. Glucosyltransferase I (LPS core synthesis) (__Ecoli_panGEMs__GLCTR1)
   Inner core oligosaccharide lipid A (E coli) + UDP-alpha-D-glucose(2-) => Glucosyl-inner core oligosaccharide lipid A + hydron + UDP(3-)  (cytosol)
   Genes: COJAGOOJ_04159

405. Galactosyltransferase I (LPS core synthesis) (__Ecoli_panGEMs__GALT1)
   Glucosyl-inner core oligosaccharide lipid A + UDP-alpha-D-glucose(2-) => Galactosyl-glucosyl-inner core oligosaccharide lipid A + hydron + UDP(3-)  (cytosol)
   Genes: GAP

406. Glucosyltransferase II (LPS core synthesis) (__Ecoli_panGEMs__GLCTR2)
   Galactosyl-glucosyl-inner core oligosaccharide lipid A + UDP-alpha-D-glucose(2-) => Glucosyl-galactosyl-glucosyl-inner core oligosaccharide lipid A + hydron + UDP(3-)  (cytosol)
   Genes: GAP

407. Glucosyltransferase III (LPS core synthesis) (__Ecoli_panGEMs__GLCTR3)
   Glucosyl-galactosyl-glucosyl-inner core oligosaccharide lipid A + UDP-alpha-D-glucose(2-) => Glucosyl-glucosyl-galactosyl-glucosyl-inner core oligosaccharide lipid A + hydron + UDP(3-)  (cytosol)
   Genes: GAP

408. Heptosyltransferase IV (LPS core synthesis) (__Ecoli_panGEMs__HEPT4)
   ADP-L-glycero-beta-D-manno-heptose(2-) + Glucosyl-glucosyl-galactosyl-glucosyl-inner core oligosaccharide lipid A => ADP(3-) + Core oligosaccharide lipid A + hydron  (cytosol)
   Genes: GAP

409. ATP maintenance requirement (ATPM:2)
   ATP(4-) + H2O => ADP(3-) + hydron + phosphate  (cytosol)
   Genes: COJAGOOJ_02706 or COJAGOOJ_03567

410. Phosphoribosylaminoimidazole synthase (__Ecoli_panGEMs__PRAIS)
   ATP(4-) + 2-formamido-N(1)-(5-O-phosphonato-beta-D-ribosyl)acetamidine => ADP(3-) + 5-amino-1-(5-phospho-D-ribosyl)imidazole + 2 hydron + phosphate  (cytosol)
   Genes: COJAGOOJ_00764

411. Phosphoribosylaminoimidazole carboxylase (__Ecoli_panGEMs__AIRC2)
   5-amino-1-(5-phospho-D-ribosyl)imidazole + ATP(4-) + hydrogencarbonate => 5-carboxylatoamino-1-(5-O-phosphonato-D-ribosyl)imidazole(3-) + ADP(3-) + hydron + phosphate  (cytosol)
   Genes: COJAGOOJ_02813

412. Phospholipase A1 (phosphatidylethanolamine, n-C14:0) (periplasm) (__Ecoli_panGEMs__PLIPA1E140pp)
   H2O + Phosphatidylethanolamine (ditetradecanoyl, n-C14:0) => PE(0:0/14:0) + hydron + tetradecanoate  (periplasm)
   Genes: COJAGOOJ_03945

413. Phospholipase A1 (phosphatidylethanolamine, n-C16:1) (periplasm) (__Ecoli_panGEMs__PLIPA1E161pp)
   H2O + Phosphatidylethanolamine (dihexadec-9enoyl, n-C16:1) => 2-Acyl-sn-glycero-3-phosphoethanolamine (n-C16:1) + hydron + palmitoleate  (periplasm)
   Genes: COJAGOOJ_03945

414. Lysophospholipase L2 (2-acylglycerophosphoglycerol, n-C16:1) (__Ecoli_panGEMs__LPLIPAL2G161)
   2-Acyl-sn-glycero-3-phosphoglycerol (n-C16:1) + H2O => sn-glycero-3-phosphoglycerol(1-) + hydron + palmitoleate  (cytosol)
   Genes: COJAGOOJ_03941

415. Lysophospholipase L2 (2-acylglycerophosphoglycerol, n-C18:1) (__Ecoli_panGEMs__LPLIPAL2G181)
   2-Acyl-sn-glycero-3-phosphoglycerol (n-C18:1) + H2O => sn-glycero-3-phosphoglycerol(1-) + hydron + oleate  (cytosol)
   Genes: COJAGOOJ_03941

416. Lysophospholipase L2 (2-acylglycerophosphoethanolamine, n-C14:1) (__Ecoli_panGEMs__LPLIPAL2E141)
   2-Acyl-sn-glycero-3-phosphoethanolamine (n-C14:1) + H2O => glycerophosphatidylethanolamine + hydron + myristoleate  (cytosol)
   Genes: COJAGOOJ_03941

417. Lysophospholipase L2 (2-acylglycerophosphoethanolamine, n-C16:1) (__Ecoli_panGEMs__LPLIPAL2E161)
   2-Acyl-sn-glycero-3-phosphoethanolamine (n-C16:1) + H2O => glycerophosphatidylethanolamine + hydron + palmitoleate  (cytosol)
   Genes: COJAGOOJ_03941

418. Lysophospholipase L2 (2-acylglycerophosphoethanolamine, n-C18:1) (__Ecoli_panGEMs__LPLIPAL2E181)
   2-Acyl-sn-glycero-3-phosphoethanolamine (n-C18:1) + H2O => glycerophosphatidylethanolamine + hydron + oleate  (cytosol)
   Genes: COJAGOOJ_03941

419. Lysophospholipase L2 (2-acylglycerophosphoglycerol, n-C18:0) (__Ecoli_panGEMs__LPLIPAL2G180)
   2-Acyl-sn-glycero-3-phosphoglycerol (n-C18:0) + H2O => sn-glycero-3-phosphoglycerol(1-) + hydron + octadecanoate  (cytosol)
   Genes: COJAGOOJ_03941

420. Lysophospholipase L2 (2-acylglycerophosphoglycerol, n-C14:1) (__Ecoli_panGEMs__LPLIPAL2G141)
   2-Acyl-sn-glycero-3-phosphoglycerol (n-C14:1) + H2O => sn-glycero-3-phosphoglycerol(1-) + hydron + myristoleate  (cytosol)
   Genes: COJAGOOJ_03941

421. Phospholipase A1 (phosphatidylethanolamine, n-C12:0) (periplasm) (__Ecoli_panGEMs__PLIPA1E120pp)
   H2O + Phosphatidylethanolamine (didodecanoyl, n-C12:0) => 2-Acyl-sn-glycero-3-phosphoethanolamine (n-C12:0) + dodecanoate + hydron  (periplasm)
   Genes: COJAGOOJ_03945

422. Apolipoprotein N-acyltransferase (phosphatidylethanolamine, periplasm) (__Ecoli_panGEMs__ALPATE160pp)
   Applipoprotein + 1,2-dihexadecanoyl-sn-glycero-3-phosphoethanolamine zwitterion => 2-hexadecanoyl-sn-glycero-3-phosphoethanolamine zwitterion + Lipoprotein  (periplasm)
   Genes: COJAGOOJ_01669 and COJAGOOJ_02699

423. Phospholipase A1 (phosphatidylethanolamine, n-C18:1) (periplasm) (__Ecoli_panGEMs__PLIPA1E181pp)
   H2O + Phosphatidylethanolamine (dioctadec-11-enoyl, n-C18:1) => 2-Acyl-sn-glycero-3-phosphoethanolamine (n-C18:1) + hydron + oleate  (periplasm)
   Genes: COJAGOOJ_03945

424. Phosphatidylglycerol phosphate phosphatase (periplasm, n-C14:0) (__Ecoli_panGEMs__PGPP140pp)
   H2O + Phosphatidylglycerophosphate (ditetradecanoyl, n-C14:0) => Phosphatidylglycerol (ditetradecanoyl, n-C14:0) + phosphate  (periplasm)
   Genes: COJAGOOJ_02912 or COJAGOOJ_02098

425. Phospholipase A1 (phosphatidylglycerol, n-C14:0) (periplasm) (__Ecoli_panGEMs__PLIPA1G140pp)
   H2O + Phosphatidylglycerol (ditetradecanoyl, n-C14:0) => 2-Acyl-sn-glycero-3-phosphoglycerol (n-C14:0) + hydron + tetradecanoate  (periplasm)
   Genes: COJAGOOJ_03945

426. Phospholipase A2 (phosphatidylglycerol, n-C14:0) (periplasm) (__Ecoli_panGEMs__PLIPA2G140pp)
   H2O + Phosphatidylglycerol (ditetradecanoyl, n-C14:0) => 1-tetradecanoyl-sn-glycero-3-phospho-(1'-sn-glycerol)(1-) + hydron + tetradecanoate  (periplasm)
   Genes: COJAGOOJ_03945

427. Cardiolipin synthase (periplasmic, n-C14:0) (__Ecoli_panGEMs__CLPNS140pp)
   2 Phosphatidylglycerol (ditetradecanoyl, n-C14:0) <=> Cardiolipin (tetratetradecanoyl, n-C14:0) + glycerol  (periplasm)
   Genes: COJAGOOJ_02130 or COJAGOOJ_02570

428. Cardiolipin hydrolase (periplasm, n-C14:0) (__Ecoli_panGEMs__CLPNH140pp)
   Cardiolipin (tetratetradecanoyl, n-C14:0) + H2O => hydron + 1,2-dimyrsitoylphosphatidate(2-) + Phosphatidylglycerol (ditetradecanoyl, n-C14:0)  (periplasm)

429. Phospholipase A2 (phosphatidate, n-C14:0) (periplasm) (__Ecoli_panGEMs__PLIPA2A140pp)
   H2O + 1,2-dimyrsitoylphosphatidate(2-) => 1-tetradecanoyl-sn-glycerol 3-phosphate + hydron + tetradecanoate  (periplasm)
   Genes: COJAGOOJ_03945

430. Lysophospholipase L1 (2-acylglycerophosphotidate, n-C14:0) (periplasm) (__Ecoli_panGEMs__LPLIPAL1A140pp)
   1-tetradecanoyl-sn-glycerol 3-phosphate + H2O => sn-glycerol 3-phosphate(2-) + hydron + tetradecanoate  (periplasm)
   Genes: COJAGOOJ_02834

431. Phospholipase A1 (phosphatidate, n-C14:0) (periplasm) (__Ecoli_panGEMs__PLIPA1A140pp)
   H2O + 1,2-dimyrsitoylphosphatidate(2-) => 2-tetradecanoyl-sn-glycerol 3-phosphate + tetradecanoate  (periplasm)
   Genes: COJAGOOJ_03945

432. Cardiolipin synthase (periplasmic, n-C18:0) (__Ecoli_panGEMs__CLPNS180pp)
   2 Phosphatidylglycerol (dioctadecanoyl, n-C18:0) <=> Cardiolipin (tetraoctadecanoyl, n-C18:0) + glycerol  (periplasm)
   Genes: COJAGOOJ_02130 or COJAGOOJ_02570

433. Cardiolipin hydrolase (periplasm, n-C18:0) (__Ecoli_panGEMs__CLPNH180pp)
   Cardiolipin (tetraoctadecanoyl, n-C18:0) + H2O => hydron + 1,2-dioctadecanoyl-sn-glycerol 3-phosphate + Phosphatidylglycerol (dioctadecanoyl, n-C18:0)  (periplasm)

434. Phosphatidate phosphatase (periplasmic, n-C18:0) (__Ecoli_panGEMs__PAPA180pp)
   H2O + 1,2-dioctadecanoyl-sn-glycerol 3-phosphate => 1,2-dioctadecanoyl-sn-glycerol + phosphate  (periplasm)
   Genes: COJAGOOJ_02098

435. Phospholipase A2 (phosphatidate, n-C18:0) (periplasm) (__Ecoli_panGEMs__PLIPA2A180pp)
   H2O + 1,2-dioctadecanoyl-sn-glycerol 3-phosphate => 1-stearoyl-sn-glycero-3-phosphate(2-) + hydron + octadecanoate  (periplasm)
   Genes: COJAGOOJ_03945

436. Phospholipase A1 (phosphatidate, n-C18:0) (periplasm) (__Ecoli_panGEMs__PLIPA1A180pp)
   H2O + 1,2-dioctadecanoyl-sn-glycerol 3-phosphate => 2-octadecanoyl-sn-glycerol 3-phosphate + octadecanoate  (periplasm)
   Genes: COJAGOOJ_03945

437. Phospholipase A1 (phosphatidylglycerol, n-C18:0) (periplasm) (__Ecoli_panGEMs__PLIPA1G180pp)
   H2O + Phosphatidylglycerol (dioctadecanoyl, n-C18:0) => 2-Acyl-sn-glycero-3-phosphoglycerol (n-C18:0) + hydron + octadecanoate  (periplasm)
   Genes: COJAGOOJ_03945

438. Phospholipase A2 (phosphatidylglycerol, n-C18:0) (periplasm) (__Ecoli_panGEMs__PLIPA2G180pp)
   H2O + Phosphatidylglycerol (dioctadecanoyl, n-C18:0) => 1-octadecanoyl-sn-glycero-3-phospho-(1'-sn-glycerol)(1-) + hydron + octadecanoate  (periplasm)
   Genes: COJAGOOJ_03945

439. Cardiolipin synthase (periplasmic, n-C18:1) (__Ecoli_panGEMs__CLPNS181pp)
   2 Phosphatidylglycerol (dioctadec-11-enoyl, n-C18:1) <=> Cardiolipin (tetraoctadec-11-enoyl, n-C18:1) + glycerol  (periplasm)
   Genes: COJAGOOJ_02130 or COJAGOOJ_02570

440. Cardiolipin hydrolase (periplasm, n-C18:1) (__Ecoli_panGEMs__CLPNH181pp)
   Cardiolipin (tetraoctadec-11-enoyl, n-C18:1) + H2O => hydron + 1,2-dioctadec-11-enoyl-sn-glycerol 3-phosphate + Phosphatidylglycerol (dioctadec-11-enoyl, n-C18:1)  (periplasm)

441. Phospholipase A1 (phosphatidate, n-C18:1) (periplasm) (__Ecoli_panGEMs__PLIPA1A181pp)
   H2O + 1,2-dioctadec-11-enoyl-sn-glycerol 3-phosphate => 2-octadec-11-enoyl-sn-glycerol 3-phosphate + oleate  (periplasm)
   Genes: COJAGOOJ_03945

442. Phospholipase A2 (phosphatidate, n-C18:1) (periplasm) (__Ecoli_panGEMs__PLIPA2A181pp)
   H2O + 1,2-dioctadec-11-enoyl-sn-glycerol 3-phosphate => 1-octadec-11-enoyl-sn-glycerol 3-phosphate + hydron + oleate  (periplasm)
   Genes: COJAGOOJ_03945

443. Lysophospholipase L1 (2-acylglycerophosphotidate, n-C18:1) (periplasm) (__Ecoli_panGEMs__LPLIPAL1A181pp)
   1-octadec-11-enoyl-sn-glycerol 3-phosphate + H2O => sn-glycerol 3-phosphate(2-) + hydron + oleate  (periplasm)
   Genes: COJAGOOJ_02834

444. Phosphatidate phosphatase (periplasmic, n-C18:1) (__Ecoli_panGEMs__PAPA181pp)
   H2O + 1,2-dioctadec-11-enoyl-sn-glycerol 3-phosphate => 1,2-di-[(11Z)-octadecenoyl]glycerol + phosphate  (periplasm)
   Genes: COJAGOOJ_02098

445. Phospholipase A1 (phosphatidylglycerol, n-C18:1) (periplasm) (__Ecoli_panGEMs__PLIPA1G181pp)
   H2O + Phosphatidylglycerol (dioctadec-11-enoyl, n-C18:1) => 2-Acyl-sn-glycero-3-phosphoglycerol (n-C18:1) + hydron + oleate  (periplasm)
   Genes: COJAGOOJ_03945

446. Phospholipase A2 (phosphatidylglycerol, n-C18:1) (periplasm) (__Ecoli_panGEMs__PLIPA2G181pp)
   H2O + Phosphatidylglycerol (dioctadec-11-enoyl, n-C18:1) => 1-Acyl-sn-glycero-3-phosphoglycerol (n-C18:1) + hydron + oleate  (periplasm)
   Genes: COJAGOOJ_03945

447. Lysophospholipase L1 (2-acylglycerophosphoglycerol, n-C18:1) (periplasm) (__Ecoli_panGEMs__LPLIPAL1G181pp)
   1-Acyl-sn-glycero-3-phosphoglycerol (n-C18:1) + H2O => sn-glycero-3-phosphoglycerol(1-) + hydron + oleate  (periplasm)
   Genes: COJAGOOJ_02834

448. Cardiolipin synthase (periplasmic, n-C12:0) (__Ecoli_panGEMs__CLPNS120pp)
   2 Phosphatidylglycerol (didodecanoyl, n-C12:0) <=> Cardiolipin (tetradodecanoyl, n-C12:0) + glycerol  (periplasm)
   Genes: COJAGOOJ_02570 or COJAGOOJ_02130

449. Cardiolipin hydrolase (periplasm, n-C12:0) (__Ecoli_panGEMs__CLPNH120pp)
   Cardiolipin (tetradodecanoyl, n-C12:0) + H2O => hydron + 1,2-didodecanoyl-sn-glycerol 3-phosphate + Phosphatidylglycerol (didodecanoyl, n-C12:0)  (periplasm)

450. Phosphatidate phosphatase (periplasmic, n-C12:0) (__Ecoli_panGEMs__PAPA120pp)
   H2O + 1,2-didodecanoyl-sn-glycerol 3-phosphate => 1,2-dilauroyl-sn-glycerol + phosphate  (periplasm)
   Genes: COJAGOOJ_02098

451. Phospholipase A2 (phosphatidate, n-C12:0) (periplasm) (__Ecoli_panGEMs__PLIPA2A120pp)
   H2O + 1,2-didodecanoyl-sn-glycerol 3-phosphate => 1-lauroyl-sn-glycerol 3-phosphate(2-) + dodecanoate + hydron  (periplasm)
   Genes: COJAGOOJ_03945

452. Phospholipase A1 (phosphatidate, n-C12:0) (periplasm) (__Ecoli_panGEMs__PLIPA1A120pp)
   H2O + 1,2-didodecanoyl-sn-glycerol 3-phosphate => 2-dodecanoyl-sn-glycerol 3-phosphate + dodecanoate  (periplasm)
   Genes: COJAGOOJ_03945

453. Phospholipase A1 (phosphatidylglycerol, n-C12:0) (periplasm) (__Ecoli_panGEMs__PLIPA1G120pp)
   H2O + Phosphatidylglycerol (didodecanoyl, n-C12:0) => 2-Acyl-sn-glycero-3-phosphoglycerol (n-C12:0) + dodecanoate + hydron  (periplasm)
   Genes: COJAGOOJ_03945

454. Phospholipase A2 (phosphatidylglycerol, n-C12:0) (periplasm) (__Ecoli_panGEMs__PLIPA2G120pp)
   H2O + Phosphatidylglycerol (didodecanoyl, n-C12:0) => 1-Acyl-sn-glycero-3-phosphoglycerol (n-C12:0) + dodecanoate + hydron  (periplasm)
   Genes: COJAGOOJ_03945

455. Lysophospholipase L1 (2-acylglycerophosphoglycerol, n-C12:0) (periplasm) (__Ecoli_panGEMs__LPLIPAL1G120pp)
   1-Acyl-sn-glycero-3-phosphoglycerol (n-C12:0) + H2O => dodecanoate + sn-glycero-3-phosphoglycerol(1-) + hydron  (periplasm)
   Genes: COJAGOOJ_02834

456. Cardiolipin synthase (periplasmic, n-C16:0) (__Ecoli_panGEMs__CLPNS160pp)
   2 Phosphatidylglycerol (dihexadecanoyl, n-C16:0) <=> Cardiolipin (tetrahexadecanoyl, n-C16:0) + glycerol  (periplasm)
   Genes: COJAGOOJ_02570 or COJAGOOJ_02130

457. Cardiolipin hydrolase (periplasm, n-C16:0) (__Ecoli_panGEMs__CLPNH160pp)
   Cardiolipin (tetrahexadecanoyl, n-C16:0) + H2O => hydron + 1,2-dihexadecanoyl-sn-glycerol-3-phosphate(2-) + Phosphatidylglycerol (dihexadecanoyl, n-C16:0)  (periplasm)

458. Apolipoprotein N-acyltransferase (phosphatidylglycerol, periplasm) (__Ecoli_panGEMs__ALPATG160pp)
   Applipoprotein + Phosphatidylglycerol (dihexadecanoyl, n-C16:0) => 2-Acyl-sn-glycero-3-phosphoglycerol (n-C16:0) + Lipoprotein  (periplasm)
   Genes: COJAGOOJ_01669 and COJAGOOJ_02699

459. Phospholipase A2 (phosphatidylglycerol, n-C16:0) (periplasm) (__Ecoli_panGEMs__PLIPA2G160pp)
   H2O + Phosphatidylglycerol (dihexadecanoyl, n-C16:0) => 1-hexadecanoyl-sn-glycero-3-phospho-(1'-sn-glycerol)(1-) + hydron + hexadecanoate  (periplasm)
   Genes: COJAGOOJ_03945

460. Phospholipase A1 (phosphatidylglycerol, n-C16:0) (periplasm) (__Ecoli_panGEMs__PLIPA1G160pp)
   H2O + Phosphatidylglycerol (dihexadecanoyl, n-C16:0) => 2-Acyl-sn-glycero-3-phosphoglycerol (n-C16:0) + hydron + hexadecanoate  (periplasm)
   Genes: COJAGOOJ_03945

461. Phospholipase A1 (phosphatidate, n-C16:0) (periplasm) (__Ecoli_panGEMs__PLIPA1A160pp)
   H2O + 1,2-dihexadecanoyl-sn-glycerol-3-phosphate(2-) => 2-hexadecanoyl-sn-glycerol 3-phosphate + hexadecanoate  (periplasm)
   Genes: COJAGOOJ_03945

462. Cardiolipin synthase (periplasmic, n-C16:1) (__Ecoli_panGEMs__CLPNS161pp)
   2 Phosphatidylglycerol (dihexadec-9-enoyl, n-C16:1) <=> Cardiolipin (tetrahexadec-9-enoyl, n-C16:1) + glycerol  (periplasm)
   Genes: COJAGOOJ_02130 or COJAGOOJ_02570

463. Cardiolipin hydrolase (periplasm, n-C16:1) (__Ecoli_panGEMs__CLPNH161pp)
   Cardiolipin (tetrahexadec-9-enoyl, n-C16:1) + H2O => hydron + 1,2-dihexadec-9-enoyl-sn-glycerol 3-phosphate + Phosphatidylglycerol (dihexadec-9-enoyl, n-C16:1)  (periplasm)

464. Phosphatidate phosphatase (periplasmic, n-C16:1) (__Ecoli_panGEMs__PAPA161pp)
   H2O + 1,2-dihexadec-9-enoyl-sn-glycerol 3-phosphate => 1,2-di-palmitoleoyl-2-sn-glycerol + phosphate  (periplasm)
   Genes: COJAGOOJ_02098

465. Phospholipase A2 (phosphatidate, n-C16:1) (periplasm) (__Ecoli_panGEMs__PLIPA2A161pp)
   H2O + 1,2-dihexadec-9-enoyl-sn-glycerol 3-phosphate => 1-hexadec-9-enoyl-sn-glycerol 3-phosphate + hydron + palmitoleate  (periplasm)
   Genes: COJAGOOJ_03945

466. Lysophospholipase L1 (2-acylglycerophosphotidate, n-C16:1) (periplasm) (__Ecoli_panGEMs__LPLIPAL1A161pp)
   1-hexadec-9-enoyl-sn-glycerol 3-phosphate + H2O => sn-glycerol 3-phosphate(2-) + hydron + palmitoleate  (periplasm)
   Genes: COJAGOOJ_02834

467. Phospholipase A1 (phosphatidate, n-C16:1) (periplasm) (__Ecoli_panGEMs__PLIPA1A161pp)
   H2O + 1,2-dihexadec-9-enoyl-sn-glycerol 3-phosphate => 2-hexadec-9-enoyl-sn-glycerol 3-phosphate + palmitoleate  (periplasm)
   Genes: COJAGOOJ_03945

468. Phospholipase A1 (phosphatidylglycerol, n-C16:1) (periplasm) (__Ecoli_panGEMs__PLIPA1G161pp)
   H2O + Phosphatidylglycerol (dihexadec-9-enoyl, n-C16:1) => 2-Acyl-sn-glycero-3-phosphoglycerol (n-C16:1) + hydron + palmitoleate  (periplasm)
   Genes: COJAGOOJ_03945

469. Phospholipase A2 (phosphatidylglycerol, n-C16:1) (periplasm) (__Ecoli_panGEMs__PLIPA2G161pp)
   H2O + Phosphatidylglycerol (dihexadec-9-enoyl, n-C16:1) => 1-Acyl-sn-glycero-3-phosphoglycerol (n-C16:1) + hydron + palmitoleate  (periplasm)
   Genes: COJAGOOJ_03945

470. Lysophospholipase L1 (2-acylglycerophosphoglycerol, n-C16:1) (periplasm) (__Ecoli_panGEMs__LPLIPAL1G161pp)
   1-Acyl-sn-glycero-3-phosphoglycerol (n-C16:1) + H2O => sn-glycero-3-phosphoglycerol(1-) + hydron + palmitoleate  (periplasm)
   Genes: COJAGOOJ_02834

471. Cardiolipin synthase (periplasmic, n-C14:1) (__Ecoli_panGEMs__CLPNS141pp)
   2 Phosphatidylglycerol (ditetradec-7-enoyl, n-C14:1) <=> Cardiolipin (tetratetradec-7-enoyl, n-C14:1) + glycerol  (periplasm)
   Genes: COJAGOOJ_02130 or COJAGOOJ_02570

472. Cardiolipin hydrolase (periplasm, n-C14:1) (__Ecoli_panGEMs__CLPNH141pp)
   Cardiolipin (tetratetradec-7-enoyl, n-C14:1) + H2O => hydron + 1,2-ditetradec-7-enoyl-sn-glycerol 3-phosphate + Phosphatidylglycerol (ditetradec-7-enoyl, n-C14:1)  (periplasm)

473. Phosphatidate phosphatase (periplasmic, n-C14:1) (__Ecoli_panGEMs__PAPA141pp)
   H2O + 1,2-ditetradec-7-enoyl-sn-glycerol 3-phosphate => 1,2-di-(7Z-tetradecenoyl)-sn-glycerol + phosphate  (periplasm)
   Genes: COJAGOOJ_02098